Lysine degradation in Aeromonas schubertii
Subsystem of 652.6 (emmamglass/ProbioticsAndWomensHealth), a genome-scale metabolic model of Aeromonas schubertii. It holds 5 reactions and 5 genes.
The model file names no subsystems; reactions are grouped by the subsystem or pathway that their identifiers have in BiGG, VMH, KEGG or MetaCyc, so a group may be only a fragment of its pathway.
Gene identifiers with a prefix, such as asr:WL1483_3169, appear to be sequence matches in KEGG and can belong to other species.

1. glutarate-semialdehyde:NAD+ oxidoreductase (rxn01729_c), EC 1.2.1.20
   5-Oxopentanoate + H2O + NAD ⇌ Glutarate + NADH + 2 H+  (cytosol)
   Genes: asr:WL1483_3169

2. Lysine Decarboxylase (rxn20057_c), EC 4.1.1.18
   L-Lysine + H+ → Cadaverine + CO2  (cytosol)
   Genes: asr:WL1483_1742

3. 2,5-Diaminohexanoate:NAD+ oxidoreductase (deaminating) (rxn03204_c), EC 1.4.1.12
   2,5-Diaminohexanoate + H2O + NAD ⇌ 2-Amino-5-oxohexanoate + NADH + NH3 + H+  (cytosol)
   Genes: mdu:MDUV_00200

4. 2,5-Diaminohexanoate:NADP+ oxidoreductase (deaminating) (rxn03205_c), EC 1.4.1.12
   H2O + NADP + 2,5-Diaminohexanoate ⇌ NADPH + NH3 + H+ + 2-Amino-5-oxohexanoate  (cytosol)
   Genes: mdu:MDUV_00200

5. Crotonyl-Coa Reductase (Nad+) (rxn23000_c), EC 1.3.1.44, 1.3.8.1
   NAD + Butyryl-CoA ⇌ NADH + H+ + Crotonyl-CoA  (cytosol)
   Genes: asr:WL1483_4528 or asr:WL1483_4768

Genes: asr:WL1483_3169, asr:WL1483_1742, mdu:MDUV_00200, asr:WL1483_4528, asr:WL1483_4768